Phosphotransferase system (PTS) - Acinetobacter sp. Tol 5
KEGG pathway aciz02060
Organism: Acinetobacter sp. Tol 5 (Prokaryotes > Bacteria > other Gammaproteobacteria > Acinetobacter)
Genes are placed on KEGG's reference pathway by orthology. The organism may not use every step.
Class: Environmental Information Processing > Membrane transport

[Genes]
- npr (TOL5_36390): phosphocarrier protein NPr [K08485]
